Glutathione metabolism in Lactiplantibacillus plantarum
Subsystem of Lactobacillus plantarum strain Nizo2741 (Tjmoutinho/Lactobacillus), a genome-scale metabolic model of Lactiplantibacillus plantarum. It holds 5 reactions and 5 genes.
The model file names no subsystems; reactions are grouped by the subsystem or pathway that their identifiers have in BiGG, VMH, KEGG or MetaCyc, so a group may be only a fragment of its pathway.

- H2O + Cys-Gly <-> Glycine + L-Cysteine in the cytosol. L-cysteinylglycine dipeptidase (EC 3.4.11.1, 3.4.11.2, 3.4.11.23), encoded by 1590_._208_._peg_._1861 or 1590_._208_._peg_._125.
- ATP + Glycine + gamma-Glutamylcysteine -> ADP + Phosphate + GSH + H+ in the cytosol. gamma-L-Glutamyl-L-cysteine:glycine ligase (ADP-forming) (EC 6.3.2.3), encoded by 1590_._208_._peg_._732.
- H2O2 + 2 GSH -> 2 H2O + Oxidized glutathione in the cytosol. Glutathione:hydrogen-peroxide oxidoreductase (EC 1.11.1.9), encoded by 1590_._208_._peg_._1886 or 1590_._208_._peg_._1886.
- 2 GSH + H2S2O3 <-> H+ + Sulfite + Oxidized glutathione + H2S in the cytosol. Thiosulfate:thiol sulfurtransferase (EC 2.8.1.3), encoded by 1590_._208_._peg_._1068.
- ATP + L-Glutamate + L-Cysteine -> ADP + Phosphate + H+ + gamma-Glutamylcysteine in the cytosol. L-Glutamate:L-cysteine gamma-ligase (ADP-forming) (EC 6.3.2.2), encoded by 1590_._208_._peg_._732.

Genes: 1590_._208_._peg_._732, 1590_._208_._peg_._1861, 1590_._208_._peg_._125, 1590_._208_._peg_._1886, 1590_._208_._peg_._1068